28133.90 (emmamglass/PATHGENN): Glycolysis / Gluconeogenesis
Organism: Prevotella nigrescens
19 reactions and 23 genes.
The model file names no subsystems; reactions are grouped by the subsystem or pathway that their identifiers have in BiGG, VMH, KEGG or MetaCyc, so a group may be only a fragment of its pathway.
Identifiers like pit:PIN17_A1688 are KEGG genes, often of other species, which seem to stand in for this genome's matching genes.

- ALPHA-D-GLUCOSE + ATP <=> ADP + 6-O-phosphonato-alpha-D-glucopyranose + H+ in the cytosol. ATP:alpha-D-glucose 6-phosphotransferase (EC 2.7.1.1, 2.7.1.2), encoded by pit:PIN17_A1688 or myl:C3E77_01360.
- 6-O-phosphonato-alpha-D-glucopyranose <=> 6-O-phosphonato-beta-D-fructofuranose in the cytosol. RXN-6182 (EC 5.3.1.9), encoded by pit:PIN17_A1112.
- H2O + 1,6-di-O-phosphonato-beta-D-fructofuranose <=> Phosphate + 6-O-phosphonato-beta-D-fructofuranose in the cytosol. D-fructose 1,6-diphosphatase (EC 3.1.3.11), encoded by pit:PIN17_A1494.
- ATP + 6-O-phosphonato-beta-D-fructofuranose <=> ADP + H+ + 1,6-di-O-phosphonato-beta-D-fructofuranose in the cytosol. 6-phosphofructokinase (EC 2.7.1.11), encoded by pit:PIN17_A1726.
- 1,6-di-O-phosphonato-beta-D-fructofuranose <=> Glycerone-phosphate + Glyceraldehyde3-phosphate in the cytosol. 1,6-Diphosphofructose aldolase (EC 4.1.2.13), encoded by pit:PIN17_A1057.
- Glyceraldehyde3-phosphate <=> Glycerone-phosphate in the cytosol. Triosephosphate Isomerase (EC 5.3.1.1), encoded by peo:AS203_08950.
- NAD + Phosphate + Glyceraldehyde3-phosphate <=> NADH + H+ + 1,3-Bisphospho-D-glycerate in the cytosol. 3-phosphoglyceraldehyde dehydrogenase (EC 1.2.1.12, 1.2.1.59), encoded by pit:PIN17_A1294.
- ATP + 3-Phosphoglycerate <=> 1,3-Bisphospho-D-glycerate + ADP in the cytosol. 3-PGK (EC 2.7.2.3), encoded by pit:PIN17_A1072.
- 3-Phosphoglycerate <=> 2-Phospho-D-glycerate in the cytosol. 2-Phospho-D-glycerate 2,3-phosphomutase (EC 5.4.2.1, 5.4.2.11, 5.4.2.12), encoded by pit:PIN17_A0343 or pje:CRM71_12930.
- 2-Phospho-D-glycerate <=> H2O + Phosphoenolpyruvate in the cytosol. 14-3-2-protein (EC 4.2.1.11), encoded by pit:PIN17_A1797.
- Oxaloacetate + ATP <=> Phosphoenolpyruvate + ADP + CO2 in the cytosol. ATP:oxaloacetate carboxy-lyase (transphosphorylating) (EC 4.1.1.49), encoded by pdn:HMPREF9137_0477.
- ADP + Phosphoenolpyruvate + H+ <=> ATP + Pyruvate in the cytosol. ATP:pyruvate 2-O-phosphotransferase (EC 2.7.1.40), encoded by pit:PIN17_A1358.
- CoA + Pyruvate + 2 Oxidizedferredoxin <=> CO2 + Acetyl-CoA + H+ + 2 Reducedferredoxin in the cytosol. pyruvate synthase (EC 1.2.7.-, 1.2.7.1), encoded by pit:PIN17_A1364 or pit:PIN17_A0728 or peo:AS203_04280 or pit:PIN17_A1365 or pit:PIN17_A0727.
- Glucose-1-phosphate <=> D-glucose-6-phosphate in the cytosol. Phosphoglucomutase (EC 5.4.2.2, 5.4.2.5), encoded by pit:PIN17_0340 or salx:SALLE_v1c03860.
- D-glucose-6-phosphate <=> beta-D-Glucose 6-phosphate in the cytosol. Glucose-6-Phosphate Isomerase (EC 5.1.3.15, 5.3.1.9), encoded by pit:PIN17_A1112.
- beta-D-Glucose + ATP <=> beta-D-Glucose 6-phosphate + ADP + H+ in the cytosol. Glucokinase (EC 2.7.1.1, 2.7.1.2), encoded by pit:PIN17_A1688 or myl:C3E77_01360.
- beta-D-Glucose 6-phosphate <=> D-fructose-6-phosphate in the cytosol. Glucose-6-Phosphate Isomerase (EC 5.3.1.9), encoded by pit:PIN17_A1112.
- Dihydrolipoamide-E + NAD <=> Enzyme N6-(lipoyl)lysine + NADH + H+ in the cytosol. Enzyme N6-(Dihydrolipoyl)Lysine:Nad+ Oxidoreductase; Dihydrolipoyl Dehydrogenase (EC 1.8.1.4), encoded by pit:PIN17_A1430.
- D-Glucose <=> beta-D-Glucose in the cytosol. Aldose 1-epimerase (EC 5.1.3.3), encoded by pit:PIN17_A1821.